Valine, leucine and isoleucine biosynthesis in an organism or community that the file does not name
Subsystem of bin7.fa_assembly.RAST.mdl (vicru93/Community-scale-metabolic-modelling-in-AD), a genome-scale metabolic model of an organism or community that the file does not name. It holds 3 reactions.
The model file names no subsystems; reactions are grouped by the subsystem or pathway that their identifiers have in BiGG, VMH, KEGG or MetaCyc, so a group may be only a fragment of its pathway.

reaction | equation | compartment | EC | gene rule | PMID
2-Oxo-4-methyl-3-carboxypentanoate decarboxylation | H+ + 2-isopropyl-3-oxosuccinate -> CO2 + 4MOP | cytosol | - | - | -
L-Valine:pyruvate aminotransferase | Pyruvate + L-Valine -> L-Alanine + 3-Methyl-2-oxobutanoate | cytosol | 2.6.1.66 | - | -
acetyl-CoA:3-methyl-2-oxobutanoate C-acetyltransferase (thioester-hydrolysing, carboxymethyl-forming) | H2O + Acetyl-CoA + 3-Methyl-2-oxobutanoate -> 2-Isopropylmalate + CoA + H+ | cytosol | 4.1.3.12, 2.3.3.13 | - | -